Cell Envelope Biosynthesis in an organism or community that the file does not name
Subsystem of 17_03182016 (cdanielmachado/kefir_paper), a genome-scale metabolic model of an organism or community that the file does not name. It holds 25 reactions and 13 genes.
The model file names no subsystems; reactions are grouped by the subsystem or pathway that their identifiers have in BiGG, VMH, KEGG or MetaCyc, so a group may be only a fragment of its pathway.

- 2 D-Alanine + ATP <-> ADP + D-Alanyl-D-alanine + H+ + Phosphate in the cytosol. D-alanine-D-alanine ligase (reversible) (EC 6.3.2.4), encoded by PROKKA_00204.
- D-Alanyl-D-alanine + ATP + UDP-N-acetylmuramoyl-L-alanyl-D-gamma-glutamyl-meso-2,6-diaminopimelate -> ADP + H+ + Phosphate + UDP-N-acetylmuramoyl-L-alanyl-D-glutamyl-meso-2,6-diaminopimeloyl-D-alanyl-D-alanine in the cytosol. UDP-N-acetylmuramoyl-L-alanyl-D-glutamyl-meso-2,6-diaminopimeloyl-D-alanyl-D-alanine synthetase (EC 6.3.2.10), no gene assigned.
- Undecaprenyl phosphate + UDP-N-acetylmuramoyl-L-alanyl-D-glutamyl-meso-2,6-diaminopimeloyl-D-alanyl-D-alanine -> Undecaprenyl-diphospho-N-acetylmuramoyl-L-alanyl-D-glutamyl-meso-2,6-diaminopimeloyl-D-alanyl-D-alanine + UMP in the cytosol. Phospho-N-acetylmuramoyl-pentapeptide-transferase (meso-2,6-diaminopimelate) (EC 2.7.8.13), no gene assigned.
- UDP-N-acetyl-D-glucosamine + Undecaprenyl-diphospho-N-acetylmuramoyl-L-alanyl-D-glutamyl-meso-2,6-diaminopimeloyl-D-alanyl-D-alanine -> H+ + Undecaprenyl-diphospho-N-acetylmuramoyl-(N-acetylglucosamine)-L-ala-D-glu-meso-2,6-diaminopimeloyl-D-ala-D-ala + UDP in the cytosol. UDP-N-acetylglucosamine-N-acetylmuramyl-(pentapeptide)pyrophosphoryl-undecaprenol N-acetylglucosamine transferase (EC 2.4.1.227), no gene assigned.
- H2O + Tetradecanoyl-CoA (n-C14:0CoA) -> CoA + H+ + Tetradecanoate (n-C14:0) in the cytosol. Fatty-acid-CoA thioesterase (tetradecanoate) (EC 3.1.2.2), no gene assigned.
- H2O + Palmitoyl-CoA (n-C16:0CoA) -> CoA + H+ + Hexadecanoate (n-C16:0) in the cytosol. Fatty-acid-CoA thioesterase (hexadecanoate) (EC 3.1.2.2, 3.1.2.22), no gene assigned.
- H2O + Octadecenoyl-CoA (n-C18:1CoA) -> CoA + H+ + Octadecenoate (n-C18:1) in the cytosol. Fatty-acid-CoA thioesterase (octadecenoate), no gene assigned.
- ATP [cytosol] + CoA [cytosol] + H+ [periplasm] + Tetradecenoate (n-C14:1) [periplasm] -> AMP [cytosol] + H+ [cytosol] + Diphosphate [cytosol] + Tetradecenoyl-CoA (n-C14:1CoA) [cytosol]. Fatty-acid-CoA ligase (tetradecenoate transport via vectoral Co-A coupling), no gene assigned.
- H2O + Tetradecenoyl-CoA (n-C14:1CoA) -> CoA + H+ + Tetradecenoate (n-C14:1) in the cytosol. Fatty-acid-CoA thioesterase (tetradecenoate), no gene assigned.
- ATP [cytosol] + CoA [cytosol] + H+ [periplasm] + Hexadecenoate (n-C16:1) [periplasm] -> AMP [cytosol] + H+ [cytosol] + Hexadecenoyl-CoA (n-C16:1CoA) [cytosol] + Diphosphate [cytosol]. Fatty-acid-CoA ligase (hexadecenoate transport via vectoral Co-A coupling), no gene assigned.
- H2O + Hexadecenoyl-CoA (n-C16:1CoA) -> CoA + H+ + Hexadecenoate (n-C16:1) in the cytosol. Fatty-acid-CoA thioesterase (hexadecenoate), no gene assigned.
- ATP [cytosol] + CoA [cytosol] + H+ [periplasm] + Octadecanoate (n-C18:0) [periplasm] -> AMP [cytosol] + H+ [cytosol] + Diphosphate [cytosol] + Stearoyl-CoA (n-C18:0CoA) [cytosol]. Fatty-acid-CoA ligase (octadecanoate transport via vectoral Co-A coupling), no gene assigned.
- Acetyl-CoA + D-Glucosamine 1-phosphate -> N-Acetyl-D-glucosamine 1-phosphate + CoA + H+ in the cytosol. Glucosamine-1-phosphate N-acetyltransferase (EC 2.3.1.157, 2.3.1.4), encoded by PROKKA_01621.
- N-Acetyl-D-glucosamine 1-phosphate + H+ + UTP -> Diphosphate + UDP-N-acetyl-D-glucosamine in the cytosol. UDP-N-acetylglucosamine diphosphorylase (EC 2.7.7.23), encoded by PROKKA_01621.
- Phosphoenolpyruvate + UDP-N-acetyl-D-glucosamine -> Phosphate + UDP-N-acetyl-3-O-(1-carboxyvinyl)-D-glucosamine in the cytosol. UDP-N-acetylglucosamine 1-carboxyvinyltransferase (EC 2.5.1.7), encoded by PROKKA_00174 or PROKKA_02163.
- H+ + NADPH + UDP-N-acetyl-3-O-(1-carboxyvinyl)-D-glucosamine -> NADP+ + UDP-N-acetylmuramate in the cytosol. UDP-N-acetylenolpyruvoylglucosamine reductase (EC 1.3.1.98), encoded by PROKKA_00728.
- L-Alanine + ATP + UDP-N-acetylmuramate -> ADP + H+ + Phosphate + UDP-N-acetylmuramoyl-L-alanine in the cytosol. UDP-N-acetylmuramoyl-L-alanine synthetase (EC 6.3.2.8), encoded by PROKKA_00398.
- ATP + D-Glutamate + UDP-N-acetylmuramoyl-L-alanine -> ADP + H+ + Phosphate + UDP-N-acetylmuramoyl-L-alanyl-D-glutamate in the cytosol. UDP-N-acetylmuramoyl-L-alanyl-D-glutamate synthetase (EC 6.3.2.9), encoded by PROKKA_01243.
- Meso-2,6-Diaminoheptanedioate + ATP + UDP-N-acetylmuramoyl-L-alanyl-D-glutamate -> ADP + H+ + Phosphate + UDP-N-acetylmuramoyl-L-alanyl-D-gamma-glutamyl-meso-2,6-diaminopimelate in the cytosol. UDP-N-acetylmuramoyl-L-alanyl-D-glutamyl-meso-2,6-diaminopimelate synthetase (EC 6.3.2.13), encoded by PROKKA_01821.
- D-Glucose 1-phosphate + H+ + UTP -> Diphosphate + UDPglucose in the cytosol. UTP-glucose-1-phosphate uridylyltransferase (irreversible) (EC 2.7.7.64, 2.7.7.9), encoded by PROKKA_01531.
- D-Fructose 6-phosphate + L-Glutamine -> D-Glucosamine 6-phosphate + L-Glutamate in the cytosol. Glutamine-fructose-6-phosphate transaminase (EC 2.6.1.16), encoded by PROKKA_00927.
- D-Glucosamine 1-phosphate <-> D-Glucosamine 6-phosphate in the cytosol. Phosphoglucosamine mutase (EC 5.4.2.10), encoded by PROKKA_00304.
- D-Glutamate <-> L-Glutamate in the cytosol. Glutamate racemase (EC 5.1.1.3), encoded by PROKKA_01151.
- H2O + 1D-myo-Inositol 1-phosphate -> Myo-Inositol + Phosphate in the cytosol. Myo-inositol 1-phosphatase (EC 3.1.3.25), encoded by PROKKA_02162.
- H2O + Undecaprenyl diphosphate -> H+ + Phosphate + Undecaprenyl phosphate in the cytosol. Undecaprenyl-diphosphatase, no gene assigned.